A KEGG organism pathway
Organism: Chryseobacterium sp. (Prokaryotes > Bacteria > Bacteroidota > Chryseobacterium)
Projected from a reference pathway through KEGG orthologs, so not all of it need apply to this organism.
Only part of this genome's gene assignments is listed here.

[Reactions]
  Homogentisate => 4-Maleylacetoacetate. Homogentisate + Oxygen <=> 4-Maleylacetoacetate (R02519, EC 1.13.11.5). Catalysed by homogentisate 1,2-dioxygenase: F7R58_06915.
  4-Fumarylacetoacetate => Fumarate + Acetoacetate. Acetoacetate + Fumarate <=> 4-Fumarylacetoacetate + H2O (R01364, EC 3.7.1.2). Catalysed by fumarylacetoacetase: fahA (F7R58_06935).

This pathway is Styrene degradation - Chryseobacterium sp..
KEGG pathway chra00643
Class: Metabolism > Xenobiotics biodegradation and metabolism
